Glycerophospholipid metabolism in Listeria grayi DSM 20601
Subsystem of AGORA 1.03 Listeria grayi DSM 20601, a genome-scale metabolic model of Listeria grayi DSM 20601. It holds 89 reactions and 17 genes.

reaction | equation | compartment | EC | gene rule | PMID
14-methyl-hexa-decanoyl-ACP[acyl-carrier-protein] transferase | 14-methyl-hexa-decanoyl-ACP + CoA <=> acyl carrier protein + fa12coa,Anteiso-C17:0 CoA Anteisoheptadecanoyl-CoA | cytosol | - | 525367.9.peg.1095 | -
2-methylbutanoyl-CoA[acyl-carrier-protein] transferase | 2-methylbutanoyl-CoA(4-) + acyl carrier protein <=> 2-methylbutanoyl-ACP,2-methylbutyryl-ACP + CoA | cytosol | - | 525367.9.peg.1095 | -
12-methyl-tetra-decanoyl-ACP[acyl-carrier-protein] transferase | 12-methyl-tetra-decanoyl-ACP + CoA <=> acyl carrier protein + fa4coa,Anteiso-C15:0 CoA Anteisopentadecanoyl-CoA | cytosol | - | 525367.9.peg.1095 | -
2-methylpropionyl-CoA[acyl-carrier-protein] transferase | acyl carrier protein + isobutyryl-CoA(4-) <=> 2-methylpropionyl-ACP,isobutyryl-ACP + CoA | cytosol | - | 525367.9.peg.1095 | -
14-methyl-pentadecanoyl-ACP[acyl-carrier-protein] transferase | 14-methyl-pentadecanoyl-ACP + CoA <=> acyl carrier protein + fa6coa,Iso-C16:0 CoA Isohexadecanoyl-CoA | cytosol | - | 525367.9.peg.1095 | -
15-methyl-hexa-decanoyl-ACP[acyl-carrier-protein] transferase | 15-methyl-hexa-decanoyl-ACP + CoA <=> acyl carrier protein + fa11coa, Iso-C17:0 CoA Isoheptadecanoyl-CoA | cytosol | - | 525367.9.peg.1095 | -
13-methyl-tetra-decanoyl-ACP[acyl-carrier-protein] transferase | 13-methyl-tetra-decanoyl-ACP + CoA <=> acyl carrier protein + fa3coa,Iso-C15:0 CoA Isopentadecanoyl-CoA | cytosol | - | 525367.9.peg.1095 | -
12-methyl-tridecanoyl-ACP[acyl-carrier-protein] transferase | 12-methyl-tridecanoyl-ACP + CoA <=> acyl carrier protein + fa1coa,Iso-C14:0 CoA Isotetradecanoyl-CoA | cytosol | - | 525367.9.peg.1095 | -
3-methylbutanoyl-CoA[acyl-carrier-protein] transferase | acyl carrier protein + Isovaleryl-CoA <=> 3-methylbutanoyl-ACP,isovaleryl-ACP + CoA | cytosol | - | 525367.9.peg.1095 | -
hexadecanoyl-ACP[acyl-carrier-protein] transferase | CoA + Palmitoyl-ACP (n-C16:0ACP) <=> acyl carrier protein + Palmitoyl-CoA (n-C16:0CoA) | cytosol | - | 525367.9.peg.1095 | -
stearyl-ACP[acyl-carrier-protein] transferase | CoA + Octadecanoyl-ACP (n-C18:0ACP) <=> acyl carrier protein + Stearoyl-CoA (n-C18:0CoA) | cytosol | - | 525367.9.peg.1095 | -
tetradecanoyl-ACP[acyl-carrier-protein] transferase | CoA + Myristoyl-ACP (n-C14:0ACP) <=> acyl carrier protein + Tetradecanoyl-CoA (n-C14:0CoA) | cytosol | - | 525367.9.peg.1095 | -
myristoyl-1-acylglycerol-3-phosphate O-acyltransferase | 1-tetradecanoyl-sn-glycerol 3-phosphate + Tetradecanoyl-CoA (n-C14:0CoA) => CoA + 1,2-ditetradecanoyl-sn-glycerol 3-phosphate | cytosol | - | 525367.9.peg.225 | -
CDP-diacylglycerol synthetase (n-C14:0) | CTP + H+ + 1,2-ditetradecanoyl-sn-glycerol 3-phosphate => CDP-1,2-ditetradecanoylglycerol + Diphosphate | cytosol | 2.7.7.41 | 525367.9.peg.587 | -
Phosphatidylglycerol synthase (n-C14:0) | CDP-1,2-ditetradecanoylglycerol + Glycerol 3-phosphate => CMP + H+ + Phosphatidylglycerophosphate (ditetradecanoyl, n-C14:0) | cytosol | - | 525367.9.peg.508 | -
stearoyl-1-acylglycerol-3-phosphate O-acyltransferase | 1-octadecanoyl-sn-glycerol 3-phosphate + Stearoyl-CoA (n-C18:0CoA) => CoA + 1,2-dioctadecanoyl-sn-glycerol 3-phosphate | cytosol | - | 525367.9.peg.225 | -
CDP-diacylglycerol synthetase (n-C18:0) | CTP + H+ + 1,2-dioctadecanoyl-sn-glycerol 3-phosphate => CDP-1,2-dioctadecanoylglycerol + Diphosphate | cytosol | 2.7.7.41 | 525367.9.peg.587 | -
Phosphatidylglycerol synthase (n-C18:0) | CDP-1,2-dioctadecanoylglycerol + Glycerol 3-phosphate => CMP + H+ + Phosphatidylglycerophosphate (dioctadecanoyl, n-C18:0) | cytosol | 2.7.8.5 | 525367.9.peg.508 | -
palmitoyl-1-acylglycerol-3-phosphate O-acyltransferase | 1-hexadecanoyl-sn-glycerol 3-phosphate + Palmitoyl-CoA (n-C16:0CoA) => CoA + 1,2-dihexadecanoyl-sn-glycerol 3-phosphate | cytosol | - | 525367.9.peg.225 | -
CDP-diacylglycerol synthetase (n-C16:0) | CTP + H+ + 1,2-dihexadecanoyl-sn-glycerol 3-phosphate => CDP-1,2-dihexadecanoylglycerol + Diphosphate | cytosol | 2.7.7.41 | 525367.9.peg.587 | -
Phosphatidylglycerol synthase (n-C16:0) | CDP-1,2-dihexadecanoylglycerol + Glycerol 3-phosphate => CMP + H+ + Phosphatidylglycerophosphate (dihexadecanoyl, n-C16:0) | cytosol | 2.7.8.5 | 525367.9.peg.508 | -
isotetradecanoyl-1-acylglycerol-3-phosphate O-acyltransferase | 1-isotetradecanoyl-sn-glycerol 3-phosphate (12-methyl-tridecanoyl, iso-C14) + fa1coa,Iso-C14:0 CoA Isotetradecanoyl-CoA => CoA + H+ + 1,2-diisotetradecanoyl-sn-glycerol 3-phosphate (12-methyl-tridecanoyl, iso-C14) | cytosol | - | 525367.9.peg.225 | -
isotetradecanoyl-phosphatidate cytidylyltransferase | CTP + H+ + 1,2-diisotetradecanoyl-sn-glycerol 3-phosphate (12-methyl-tridecanoyl, iso-C14) => CDP-1,2-diisotetradecanoylglycerol (12-methyl-tridecanoyl, iso-C14) + Diphosphate | cytosol | - | 525367.9.peg.587 | -
isotetradecanoyl-CDPdiacylglycerolsn-glycerol-3-phosphate 3-phosphatidyltransferase | CDP-1,2-diisotetradecanoylglycerol (12-methyl-tridecanoyl, iso-C14) + Glycerol 3-phosphate => CMP + H+ + Phosphatidylglycerophosphate (12-methyltridecanoyl, iso-C14) | cytosol | - | 525367.9.peg.508 | -
isotetradecanoyl-glycerol-3-phosphate O-acyltransferase | Glycerol 3-phosphate + H+ + fa1coa,Iso-C14:0 CoA Isotetradecanoyl-CoA => 1-isotetradecanoyl-sn-glycerol 3-phosphate (12-methyl-tridecanoyl, iso-C14) + CoA | cytosol | - | 525367.9.peg.1093 and 525367.9.peg.1094 and 525367.9.peg.197 | -
isopentadecanoyl-1-acylglycerol-3-phosphate O-acyltransferase | 1-isopentadecanoyl-sn-glycerol 3-phosphate (13-methyl-tetradecanoyl, iso-C15) + fa3coa,Iso-C15:0 CoA Isopentadecanoyl-CoA => CoA + H+ + 1,2-diisopentadecanoyl-sn-glycerol 3-phosphate (13-methyl-tetradecanoyl, iso-C15) | cytosol | - | 525367.9.peg.225 | -
isopentadecanoyl-phosphatidate cytidylyltransferase | CTP + H+ + 1,2-diisopentadecanoyl-sn-glycerol 3-phosphate (13-methyl-tetradecanoyl, iso-C15) => CDP-1,2-diisopentadecanoylglycerol (13-methyl-tetradecanoyl, iso-C15) + Diphosphate | cytosol | - | 525367.9.peg.587 | -
isopentadecanoyl-CDPdiacylglycerolsn-glycerol-3-phosphate 3-phosphatidyltransferase | CDP-1,2-diisopentadecanoylglycerol (13-methyl-tetradecanoyl, iso-C15) + Glycerol 3-phosphate => CMP + H+ + Phosphatidylglycerophosphate (13-methyltetradecanoyl, iso-C15) | cytosol | - | 525367.9.peg.508 | -
isopentadecanoyl-glycerol-3-phosphate O-acyltransferase | Glycerol 3-phosphate + H+ + fa3coa,Iso-C15:0 CoA Isopentadecanoyl-CoA => 1-isopentadecanoyl-sn-glycerol 3-phosphate (13-methyl-tetradecanoyl, iso-C15) + CoA | cytosol | - | 525367.9.peg.1093 and 525367.9.peg.1094 and 525367.9.peg.197 | -
isoheptadecanoyl-1-acylglycerol-3-phosphate O-acyltransferase | 1-isoheptadecanoyl-sn-glycerol 3-phosphate (15-methyl-hexadecanoyl, iso-C17) + fa11coa, Iso-C17:0 CoA Isoheptadecanoyl-CoA => CoA + 1,2-diisoheptadecanoyl-sn-glycerol 3-phosphate (15-methyl-hexadecanoyl, iso-C17) | cytosol | - | 525367.9.peg.225 | -
isoheptadecanoyl-phosphatidate cytidylyltransferase | CTP + H+ + 1,2-diisoheptadecanoyl-sn-glycerol 3-phosphate (15-methyl-hexadecanoyl, iso-C17) => CDP-1,2-diisoheptadecanoylglycerol (15-methyl-hexadecanoyl, iso-C17) + Diphosphate | cytosol | - | 525367.9.peg.587 | -
isoheptadecanoyl-CDPdiacylglycerolsn-glycerol-3-phosphate 3-phosphatidyltransferase | CDP-1,2-diisoheptadecanoylglycerol (15-methyl-hexadecanoyl, iso-C17) + Glycerol 3-phosphate => CMP + H+ + Phosphatidylglycerophosphate (15-methyl-hexadecanoyl, iso-C17) | cytosol | - | 525367.9.peg.508 | -
isoheptadecanoyl-glycerol-3-phosphate O-acyltransferase | Glycerol 3-phosphate + fa11coa, Iso-C17:0 CoA Isoheptadecanoyl-CoA => 1-isoheptadecanoyl-sn-glycerol 3-phosphate (15-methyl-hexadecanoyl, iso-C17) + CoA | cytosol | - | 525367.9.peg.1093 and 525367.9.peg.1094 and 525367.9.peg.197 | -
isohexadecanoyl-1-acylglycerol-3-phosphate O-acyltransferase | 1-isohexadecanoyl-sn-glycerol 3-phosphate (14-methyl-pentadecanoyl, iso-C16) + fa6coa,Iso-C16:0 CoA Isohexadecanoyl-CoA => CoA + H+ + 1,2-diisohexadecanoyl-sn-glycerol 3-phosphate (14-methyl-pentadecanoyl, iso-C16) | cytosol | - | 525367.9.peg.225 | -
isohexadecanoyl-phosphatidate cytidylyltransferase | CTP + H+ + 1,2-diisohexadecanoyl-sn-glycerol 3-phosphate (14-methyl-pentadecanoyl, iso-C16) => CDP-1,2-diisohexadecanoylglycerol (14-methyl-pentadecanoyl, iso-C16) + Diphosphate | cytosol | - | 525367.9.peg.587 | -
isohexadecanoyl-CDPdiacylglycerolsn-glycerol-3-phosphate 3-phosphatidyltransferase | CDP-1,2-diisohexadecanoylglycerol (14-methyl-pentadecanoyl, iso-C16) + Glycerol 3-phosphate => CMP + H+ + Phosphatidylglycerophosphate (14-methylpentadecanoyl, iso-C16) | cytosol | - | 525367.9.peg.508 | -
isohexadecanoyl-glycerol-3-phosphate O-acyltransferase | Glycerol 3-phosphate + H+ + fa6coa,Iso-C16:0 CoA Isohexadecanoyl-CoA => 1-isohexadecanoyl-sn-glycerol 3-phosphate (14-methyl-pentadecanoyl, iso-C16) + CoA | cytosol | - | 525367.9.peg.1093 and 525367.9.peg.1094 and 525367.9.peg.197 | -
anteisopentadecanoyl-1-acylglycerol-3-phosphate O-acyltransferase | 1-anteisopentadecanoyl-sn-glycerol 3-phosphate (12-methyl-tetradecanoyl, anteiso-C15) + fa4coa,Anteiso-C15:0 CoA Anteisopentadecanoyl-CoA => CoA + H+ + 1,2-dianteisopentadecanoyl-sn-glycerol 3-phosphate (12-methyl-tetradecanoyl, anteiso-C15) | cytosol | - | 525367.9.peg.225 | -
anteisopentadecanoyl-phosphatidate cytidylyltransferase | CTP + H+ + 1,2-dianteisopentadecanoyl-sn-glycerol 3-phosphate (12-methyl-tetradecanoyl, anteiso-C15) => CDP-1,2-dianteisopentadecanoylglycerol (12-methyl-tetradecanoyl, anteiso-C15) + Diphosphate | cytosol | - | 525367.9.peg.587 | -
anteisopentadecanoyl-CDPdiacylglycerolsn-glycerol-3-phosphate 3-phosphatidyltransferase | CDP-1,2-dianteisopentadecanoylglycerol (12-methyl-tetradecanoyl, anteiso-C15) + Glycerol 3-phosphate => CMP + H+ + Phosphatidylglycerophosphate (12-methyl-tetradecanoyl, anteiso-C15) | cytosol | - | 525367.9.peg.508 | -
anteisopentadecanoyl-glycerol-3-phosphate O-acyltransferase | fa4coa,Anteiso-C15:0 CoA Anteisopentadecanoyl-CoA + Glycerol 3-phosphate + H+ => 1-anteisopentadecanoyl-sn-glycerol 3-phosphate (12-methyl-tetradecanoyl, anteiso-C15) + CoA | cytosol | - | 525367.9.peg.1093 and 525367.9.peg.1094 and 525367.9.peg.197 | -
anteisoheptadecanoyl-1-acylglycerol-3-phosphate O-acyltransferase | 1-anteisoheptadecanoyl-sn-glycerol 3-phosphate (14-methyl-hexadecanoyl, anteiso-C17) + fa12coa,Anteiso-C17:0 CoA Anteisoheptadecanoyl-CoA => CoA + 1,2-dianteisoheptadecanoyl-sn-glycerol 3-phosphate (14-methyl-hexadecanoyl, anteiso-C17) | cytosol | - | 525367.9.peg.225 | -
anteisoheptadecanoyl-phosphatidate cytidylyltransferase | CTP + H+ + 1,2-dianteisoheptadecanoyl-sn-glycerol 3-phosphate (14-methyl-hexadecanoyl, anteiso-C17) => CDP-1,2-dianteisoheptadecanoylglycerol (14-methyl-hexadecanoyl, anteiso-C17) + Diphosphate | cytosol | - | 525367.9.peg.587 | -
anteisoheptadecanoyl-CDPdiacylglycerolsn-glycerol-3-phosphate 3-phosphatidyltransferase | CDP-1,2-dianteisoheptadecanoylglycerol (14-methyl-hexadecanoyl, anteiso-C17) + Glycerol 3-phosphate => CMP + H+ + Phosphatidylglycerophosphate (14-methyl-hexadecanoyl, anteiso-C17) | cytosol | - | 525367.9.peg.508 | -
anteisoheptadecanoyl-glycerol-3-phosphate O-acyltransferase | fa12coa,Anteiso-C17:0 CoA Anteisoheptadecanoyl-CoA + Glycerol 3-phosphate => 1-anteisoheptadecanoyl-sn-glycerol 3-phosphate (14-methyl-hexadecanoyl, anteiso-C17) + CoA | cytosol | - | 525367.9.peg.1093 and 525367.9.peg.1094 and 525367.9.peg.197 | -
apolipoprotein N acyl transferase | Acetyl-CoA + H2O + 2,3,4,5-Tetrahydrodipicolinate <=> N Acetyl L 2 amino 6 oxopimelate + CoA | cytosol | - | 525367.9.peg.32 | -
myristoyl-cardiolipin synthase | 2 Phosphatidylglycerol (ditetradecanoyl, n-C14:0) <=> cardiolipin (tetratetradecanoyl, n-C14:0) + Glycerol | cytosol | - | 525367.9.peg.2218 or 525367.9.peg.491 | -
palmitoyl-cardiolipin synthase | 2 Phosphatidylglycerol (dihexadecanoyl, n-C16:0) <=> cardiolipin (tetrahexadecanoyl, n-C16:0) + Glycerol | cytosol | - | 525367.9.peg.2218 or 525367.9.peg.491 | -
stearoyl-cardiolipin synthase | 2 Phosphatidylglycerol (dioctadecanoyl, n-C18:0) <=> cardiolipin (tetraoctadecanoyl, n-C18:0) + Glycerol | cytosol | - | 525367.9.peg.2218 or 525367.9.peg.491 | -
anteisopentadecanoyl-cardiolipin synthase | 2 Phosphatidylglycerol (12-methyl-tetradecanoyl, anteiso-C15) <=> cardiolipin (12-methyl-tetradecanoyl, anteiso-C15) + Glycerol | cytosol | - | 525367.9.peg.2218 or 525367.9.peg.491 | -
anteisoheptadecanoyl-cardiolipin synthase | 2 Phosphatidylglycerol (14-methyl-hexadecanoyl, anteiso-C17) <=> cardiolipin (14-methyl-hexadecanoyl, anteiso-C17) + Glycerol | cytosol | - | 525367.9.peg.2218 or 525367.9.peg.491 | -
isotetradecanoyl-cardiolipin synthase | 2 Phosphatidylglycerol (12-methyltridecanoyl, iso-C14) <=> cardiolipin (12-methyl-tridecanoyl, iso-C14) + Glycerol | cytosol | - | 525367.9.peg.2218 or 525367.9.peg.491 | -
isopentadecanoyl-cardiolipin synthase | 2 Phosphatidylglycerol (13-methyltetradecanoyl, iso-C15) <=> cardiolipin (13-methyl-tetradecanoyl, iso-C15) + Glycerol | cytosol | - | 525367.9.peg.2218 or 525367.9.peg.491 | -
isohexadecanoyl-cardiolipin synthase | 2 Phosphatidylglycerol (14-methylpentadecanoyl, iso-C16) <=> cardiolipin (14-methyl-pentadecanoyl, iso-C16) + Glycerol | cytosol | - | 525367.9.peg.2218 or 525367.9.peg.491 | -
isoheptadecanoyl-cardiolipin synthase | 2 Phosphatidylglycerol (15-methyl-hexadecanoyl, iso-C17) <=> cardiolipin (15-methyl-hexadecanoyl, iso-C17) + Glycerol | cytosol | - | 525367.9.peg.2218 or 525367.9.peg.491 | -
Glycerol dehydrogenase | Glycerol + NAD+ => glycerone + H+ + NADH | cytosol | 1.1.1.6 | 525367.9.peg.2438 | -
Glycerol Kinase | ATP + Glycerol => ADP + Glycerol 3-phosphate + H+ | cytosol | 2.7.1.30 | 525367.9.peg.347 | -
glycerol-3-phosphate acyltransferase (C12:0) | Dodecanoyl-ACP (n-C12:0ACP) + Glycerol 3-phosphate => 1-acyl-sn-glycerol 3-phosphate(2-) + acyl carrier protein | cytosol | 2.3.1.15 | 525367.9.peg.1093 and 525367.9.peg.1094 and 525367.9.peg.197 | -
1-tetradecanoyl-sn-glycerol 3-phosphate O-acyltransferase (n-C12:0) | 1-acyl-sn-glycerol 3-phosphate(2-) + Dodecanoyl-ACP (n-C12:0ACP) => acyl carrier protein + 1,2-didodecanoyl-sn-glycerol 3-phosphate | cytosol | 2.3.1.51 | 525367.9.peg.225 | -
CDP-diacylglycerol synthetase (n-C12:0) | CTP + H+ + 1,2-didodecanoyl-sn-glycerol 3-phosphate => CDP-1,2-didodecanoylglycerol + Diphosphate | cytosol | 2.7.7.41 | 525367.9.peg.587 | -
Phosphatidylglycerol synthase (n-C12:0) | CDP-1,2-didodecanoylglycerol + Glycerol 3-phosphate => CMP + H+ + Phosphatidylglycerophosphate (didodecanoyl, n-C12:0) | cytosol | 2.7.8.5 | 525367.9.peg.508 | -
glycerol-3-phosphate acyltransferase (C14:0) | Glycerol 3-phosphate + Myristoyl-ACP (n-C14:0ACP) => 1-tetradecanoyl-sn-glycerol 3-phosphate + acyl carrier protein | cytosol | 2.3.1.15 | 525367.9.peg.1093 and 525367.9.peg.1094 and 525367.9.peg.197 | -
1-tetradecanoyl-sn-glycerol 3-phosphate O-acyltransferase (n-C14:0) | 1-tetradecanoyl-sn-glycerol 3-phosphate + Myristoyl-ACP (n-C14:0ACP) => acyl carrier protein + 1,2-ditetradecanoyl-sn-glycerol 3-phosphate | cytosol | 2.3.1.51 | 525367.9.peg.225 | -
glycerol-3-phosphate acyltransferase (C14:1) | Glycerol 3-phosphate + cis-tetradec-7-enoyl-[acyl-carrier protein] (n-C14:1) => 1-tetradec-7-enoyl-sn-glycerol 3-phosphate + acyl carrier protein | cytosol | 2.3.1.15 | 525367.9.peg.1093 and 525367.9.peg.1094 and 525367.9.peg.197 | -
1-tetradec-7-enoyl-sn-glycerol 3-phosphate O-acyltransferase (n-C14:1) | 1-tetradec-7-enoyl-sn-glycerol 3-phosphate + cis-tetradec-7-enoyl-[acyl-carrier protein] (n-C14:1) => acyl carrier protein + 1,2-ditetradec-7-enoyl-sn-glycerol 3-phosphate | cytosol | 2.3.1.51 | 525367.9.peg.225 | -
CDP-diacylglycerol synthetase (n-C14:1) | CTP + H+ + 1,2-ditetradec-7-enoyl-sn-glycerol 3-phosphate => CDP-1,2-ditetradec-7-enoylglycerol + Diphosphate | cytosol | 2.7.7.41 | 525367.9.peg.587 | -
Phosphatidylglycerol synthase (n-C14:1) | CDP-1,2-ditetradec-7-enoylglycerol + Glycerol 3-phosphate => CMP + H+ + Phosphatidylglycerophosphate (ditetradec-7-enoyl, n-C14:1) | cytosol | - | 525367.9.peg.508 | -
glycerol-3-phosphate acyltransferase (C16:0) | Glycerol 3-phosphate + Palmitoyl-ACP (n-C16:0ACP) => 1-hexadecanoyl-sn-glycerol 3-phosphate + acyl carrier protein | cytosol | 2.3.1.15 | 525367.9.peg.1093 and 525367.9.peg.1094 and 525367.9.peg.197 | -
1-hexadecanoyl-sn-glycerol 3-phosphate O-acyltransferase (n-C16:0) | 1-hexadecanoyl-sn-glycerol 3-phosphate + Palmitoyl-ACP (n-C16:0ACP) => acyl carrier protein + 1,2-dihexadecanoyl-sn-glycerol 3-phosphate | cytosol | 2.3.1.51 | 525367.9.peg.225 | -
glycerol-3-phosphate acyltransferase (C16:1) | Glycerol 3-phosphate + cis-hexadec-9-enoyl-[acyl-carrier protein] (n-C16:1) => 1-hexadec-9-enoyl-sn-glycerol 3-phosphate + acyl carrier protein | cytosol | 2.3.1.15 | 525367.9.peg.1093 and 525367.9.peg.1094 and 525367.9.peg.197 | -
1-hexadec-7-enoyl-sn-glycerol 3-phosphate O-acyltransferase (n-C16:1) | 1-hexadec-9-enoyl-sn-glycerol 3-phosphate + cis-hexadec-9-enoyl-[acyl-carrier protein] (n-C16:1) => acyl carrier protein + 1,2-dihexadec-9-enoyl-sn-glycerol 3-phosphate | cytosol | 2.3.1.51 | 525367.9.peg.225 | -
CDP-diacylglycerol synthetase (n-C16:1) | CTP + H+ + 1,2-dihexadec-9-enoyl-sn-glycerol 3-phosphate => CDP-1,2-dihexadec-9-enoylglycerol + Diphosphate | cytosol | 2.7.7.41 | 525367.9.peg.587 | -
Phosphatidylglycerol synthase (n-C16:1) | CDP-1,2-dihexadec-9-enoylglycerol + Glycerol 3-phosphate => CMP + H+ + Phosphatidylglycerophosphate (dihexadec-9-enoyl, n-C16:1) | cytosol | 2.7.8.5 | 525367.9.peg.508 | -
glycerol-3-phosphate acyltransferase (C18:0) | Glycerol 3-phosphate + Octadecanoyl-ACP (n-C18:0ACP) => 1-octadecanoyl-sn-glycerol 3-phosphate + acyl carrier protein | cytosol | 2.3.1.15 | 525367.9.peg.1093 and 525367.9.peg.1094 and 525367.9.peg.197 | -
1-octadecanoyl-sn-glycerol 3-phosphate O-acyltransferase (n-C18:0) | 1-octadecanoyl-sn-glycerol 3-phosphate + Octadecanoyl-ACP (n-C18:0ACP) => acyl carrier protein + 1,2-dioctadecanoyl-sn-glycerol 3-phosphate | cytosol | 2.3.1.51 | 525367.9.peg.225 | -
glycerol-3-phosphate acyltransferase (C18:1) | Glycerol 3-phosphate + cis-octadec-11-enoyl-[acyl-carrier protein] (n-C18:1) => 1-octadec-11-enoyl-sn-glycerol 3-phosphate + acyl carrier protein | cytosol | 2.3.1.15 | 525367.9.peg.1093 and 525367.9.peg.1094 and 525367.9.peg.197 | -
1-octadec-7-enoyl-sn-glycerol 3-phosphate O-acyltransferase (n-C18:1) | 1-octadec-11-enoyl-sn-glycerol 3-phosphate + cis-octadec-11-enoyl-[acyl-carrier protein] (n-C18:1) => acyl carrier protein + 1,2-dioctadec-11-enoyl-sn-glycerol 3-phosphate | cytosol | 2.3.1.51 | 525367.9.peg.225 | -
CDP-diacylglycerol synthetase (n-C18:1) | CTP + H+ + 1,2-dioctadec-11-enoyl-sn-glycerol 3-phosphate => CDP-1,2-dioctadec-11-enoylglycerol + Diphosphate | cytosol | 2.7.7.41 | 525367.9.peg.587 | -
Phosphatidylglycerol synthase (n-C18:1) | CDP-1,2-dioctadec-11-enoylglycerol + Glycerol 3-phosphate => CMP + H+ + Phosphatidylglycerophosphate (dioctadec-11-enoyl, n-C18:1) | cytosol | 2.7.8.5 | 525367.9.peg.508 | -
glycerol-3-phosphate cytidylyltransferase | CTP + Glycerol 3-phosphate + H+ => CDPglycerol + Diphosphate | cytosol | 2.7.7.39 | 525367.9.peg.170 or 525367.9.peg.91 | -
Glycerol-3-Phosphate Dehydrogenase (NAD) | Glycerol 3-phosphate + NAD+ <=> Dihydroxyacetone phosphate + H+ + NADH | cytosol | 1.1.1.8, 1.1.1.94 | 525367.9.peg.1709 | -
glycerol-3-phosphate dehydrogenase (NADP) | Glycerol 3-phosphate + NADP+ <=> Dihydroxyacetone phosphate + H+ + NADPH | cytosol | 1.1.1.94 | 525367.9.peg.1709 | -
glycerol 3 phosphate dehydrogenase FAD | FAD + Glycerol 3-phosphate <=> Dihydroxyacetone phosphate + FADH2 | cytosol | - | 525367.9.peg.204 | -
glycerol-3-phosphate dehydrogenase (ubiquinone-8) | Glycerol 3-phosphate + Ubiquinone-8 => Dihydroxyacetone phosphate + Ubiquinol-8 | cytosol | - | 525367.9.peg.204 | -
glycerol-3-phosphate dehydrogenase (menaquinone-8) | Glycerol 3-phosphate + Menaquinone 8 => Dihydroxyacetone phosphate + Menaquinol 8 | cytosol | - | 525367.9.peg.204 | -
glycerol-3-phosphate dehydrogenase (demethylmenaquinone-8) | 2-Demethylmenaquinone 8 + Glycerol 3-phosphate => 2-Demethylmenaquinol 8 + Dihydroxyacetone phosphate | cytosol | 1.1.99.5 | 525367.9.peg.204 | -
Glycerophosphodiester Phosphodiesterase (Glycerophosphocholine) | sn-Glycero-3-phosphocholine + H2O => Choline + Glycerol 3-phosphate + H+ | cytosol | 3.1.4.2, 3.1.4.46 | 525367.9.peg.203 | -
Glycerophosphodiester phosphodiesterase (Glycerophosphoethanolamine) | sn-Glycero-3-phosphoethanolamine + H2O => Ethanolamine + Glycerol 3-phosphate + H+ | cytosol | 3.1.4.2, 3.1.4.46 | 525367.9.peg.203 | -
Glycerophosphodiester phosphodiesterase (Glycerophosphoglycerol) | Glycerophosphoglycerol + H2O => Glycerol 3-phosphate + Glycerol + H+ | cytosol | 3.1.4.46 | 525367.9.peg.203 | -